Pathway: Peptidoglycan biosynthesis - Campylobacter coli CVM N29710
KEGG pathway ccc00550
Organism: Campylobacter coli CVM N29710 (Prokaryotes > Bacteria > Campylobacterota > Campylobacter)
Projected from a reference pathway through KEGG orthologs, so not all of it need apply to this organism.
Class: Metabolism > Glycan biosynthesis and metabolism

[Reactions]
* UDP-N-acetyl-alpha-D-glucosamine => UDP-N-acetyl-3-(1-carboxyvinyl)-D-glucosamine. Phosphoenolpyruvate + UDP-N-acetyl-alpha-D-glucosamine <=> UDP-N-acetyl-3-(1-carboxyvinyl)-D-glucosamine + Orthophosphate (R00660, EC 2.5.1.7). Catalysed by UDP-N-acetylglucosamine 1-carboxyvinyltransferase: G157_04355.
* UDP-N-acetyl-3-(1-carboxyvinyl)-D-glucosamine => UDP-N-acetylmuramate. UDP-N-acetylmuramate + NAD+ <=> UDP-N-acetyl-3-(1-carboxyvinyl)-D-glucosamine + NADH + H+ (R03191, EC 1.3.1.98). Catalysed by UDP-N-acetylmuramate dehydrogenase: murB (G157_08255).
* UDP-N-acetylmuramate => UDP-N-acetylmuramoyl-L-alanine. ATP + UDP-N-acetylmuramate + L-Alanine <=> ADP + Orthophosphate + UDP-N-acetylmuramoyl-L-alanine (R03193, EC 6.3.2.8). Catalysed by UDP-N-acetylmuramate--alanine ligase: murC (G157_03700).
* UDP-N-acetylmuramoyl-L-alanine => UDP-N-acetylmuramoyl-L-alanyl-D-glutamate. ATP + UDP-N-acetylmuramoyl-L-alanine + D-Glutamate <=> ADP + Orthophosphate + UDP-N-acetylmuramoyl-L-alanyl-D-glutamate (R02783, EC 6.3.2.9). Catalysed by UDP-N-acetylmuramoylalanine--D-glutamate ligase: murD (G157_06485).
* UDP-N-acetylmuramoyl-L-alanyl-gamma-D-glutamyl-L-lysine + D-Alanyl-D-alanine => UDPMurNAc(oyl-L-Ala-D-gamma-Glu-L-Lys-D-Ala-D-Ala). ATP + UDP-N-acetylmuramoyl-L-alanyl-gamma-D-glutamyl-L-lysine + D-Alanyl-D-alanine <=> ADP + Orthophosphate + UDPMurNAc(oyl-L-Ala-D-gamma-Glu-L-Lys-D-Ala-D-Ala) (R04573, EC 6.3.2.10). Catalysed by UDP-N-acetylmuramoyl-tripeptide--D-alanyl-D-alanine ligase: G157_04930.
* UDPMurNAc(oyl-L-Ala-D-gamma-Glu-L-Lys-D-Ala-D-Ala) + di-trans,poly-cis-Undecaprenyl phosphate => MurAc(oyl-L-Ala-D-gamma-Glu-L-Lys-D-Ala-D-Ala)-diphospho-undecaprenol. UDPMurNAc(oyl-L-Ala-D-gamma-Glu-L-Lys-D-Ala-D-Ala) + di-trans,poly-cis-Undecaprenyl phosphate <=> UMP + MurAc(oyl-L-Ala-D-gamma-Glu-L-Lys-D-Ala-D-Ala)-diphospho-undecaprenol (R05629, EC 2.7.8.13). Catalysed by phospho-N-acetylmuramoyl-pentapeptide-transferase: mraY (G157_06480).
* MurAc(oyl-L-Ala-D-gamma-Glu-L-Lys-D-Ala-D-Ala)-diphospho-undecaprenol => Undecaprenyl-diphospho-N-acetylmuramoyl-(N-acetylglucosamine)-L-alanyl-gamma-D-glutamyl-L-lysyl-D-alanyl-D-alanine. MurAc(oyl-L-Ala-D-gamma-Glu-L-Lys-D-Ala-D-Ala)-diphospho-undecaprenol + UDP-N-acetyl-alpha-D-glucosamine <=> Undecaprenyl-diphospho-N-acetylmuramoyl-(N-acetylglucosamine)-L-alanyl-gamma-D-glutamyl-L-lysyl-D-alanyl-D-alanine + UDP (R05662, EC 2.4.1.227). Catalysed by UDP-N-acetylglucosamine--N-acetylmuramyl-(pentapeptide) pyrophosphoryl-undecaprenol N-acetylglucosamine transferase: murG (G157_03780).
* UDP-N-acetylmuramoyl-L-alanyl-D-glutamate => UDP-N-acetylmuramoyl-L-alanyl-gamma-D-glutamyl-meso-2,6-diaminopimelate. ATP + UDP-N-acetylmuramoyl-L-alanyl-D-glutamate + meso-2,6-Diaminoheptanedioate <=> ADP + Orthophosphate + UDP-N-acetylmuramoyl-L-alanyl-gamma-D-glutamyl-meso-2,6-diaminopimelate (R02788, EC 6.3.2.13). Catalysed by UDP-N-acetylmuramoyl-L-alanyl-D-glutamate--2,6-diaminopimelate ligase: murE (G157_00570).
* UDP-N-acetylmuramoyl-L-alanyl-gamma-D-glutamyl-meso-2,6-diaminopimelate + D-Alanyl-D-alanine => UDP-N-acetylmuramoyl-L-alanyl-D-glutamyl-6-carboxy-L-lysyl-D-alanyl-D-alanine. ATP + UDP-N-acetylmuramoyl-L-alanyl-gamma-D-glutamyl-meso-2,6-diaminopimelate + D-Alanyl-D-alanine <=> ADP + Orthophosphate + UDP-N-acetylmuramoyl-L-alanyl-D-glutamyl-6-carboxy-L-lysyl-D-alanyl-D-alanine (R04617, EC 6.3.2.10). Catalysed by UDP-N-acetylmuramoyl-tripeptide--D-alanyl-D-alanine ligase: G157_04930.
* UDP-N-acetylmuramoyl-L-alanyl-D-glutamyl-6-carboxy-L-lysyl-D-alanyl-D-alanine + di-trans,poly-cis-Undecaprenyl phosphate => Undecaprenyl-diphospho-N-acetylmuramoyl-L-alanyl-D-glutamyl-meso-2,6-diaminopimeloyl-D-alanyl-D-alanine. UDP-N-acetylmuramoyl-L-alanyl-D-glutamyl-6-carboxy-L-lysyl-D-alanyl-D-alanine + di-trans,poly-cis-Undecaprenyl phosphate <=> UMP + Undecaprenyl-diphospho-N-acetylmuramoyl-L-alanyl-D-glutamyl-meso-2,6-diaminopimeloyl-D-alanyl-D-alanine (R05630, EC 2.7.8.13). Catalysed by phospho-N-acetylmuramoyl-pentapeptide-transferase: mraY.
* Undecaprenyl-diphospho-N-acetylmuramoyl-L-alanyl-D-glutamyl-meso-2,6-diaminopimeloyl-D-alanyl-D-alanine => Undecaprenyl-diphospho-N-acetylmuramoyl-(N-acetylglucosamine)-L-alanyl-D-glutamyl-meso-2,6-diaminopimeloyl-D-alanyl-D-alanine. Undecaprenyl-diphospho-N-acetylmuramoyl-L-alanyl-D-glutamyl-meso-2,6-diaminopimeloyl-D-alanyl-D-alanine + UDP-N-acetyl-alpha-D-glucosamine <=> Undecaprenyl-diphospho-N-acetylmuramoyl-(N-acetylglucosamine)-L-alanyl-D-glutamyl-meso-2,6-diaminopimeloyl-D-alanyl-D-alanine + UDP (R05032, EC 2.4.1.227). Catalysed by UDP-N-acetylglucosamine--N-acetylmuramyl-(pentapeptide) pyrophosphoryl-undecaprenol N-acetylglucosamine transferase: murG.
* UDP-N-acetyl-3-(1-carboxyvinyl)-D-glucosamine => UDP-N-acetylmuramate. UDP-N-acetylmuramate + NADP+ <=> UDP-N-acetyl-3-(1-carboxyvinyl)-D-glucosamine + NADPH + H+ (R03192, EC 1.3.1.98). Catalysed by UDP-N-acetylmuramate dehydrogenase: murB.
* D-Alanine <=> D-Alanyl-D-alanine. ATP + 2 D-Alanine <=> ADP + Orthophosphate + D-Alanyl-D-alanine (R01150, EC 6.3.2.4). Catalysed by D-alanine-D-alanine ligase: ddl (G157_04910).
* trans,trans-Farnesyl diphosphate => di-trans,poly-cis-Undecaprenyl diphosphate. trans,trans-Farnesyl diphosphate + 8 Isopentenyl diphosphate <=> di-trans,poly-cis-Undecaprenyl diphosphate + 8 Diphosphate (R06447, EC 2.5.1.31). Catalysed by undecaprenyl diphosphate synthase: G157_04790.
* di-trans,poly-cis-Undecaprenyl diphosphate => di-trans,poly-cis-Undecaprenyl phosphate. di-trans,poly-cis-Undecaprenyl diphosphate + H2O <=> di-trans,poly-cis-Undecaprenyl phosphate + Orthophosphate (R05627, EC 3.6.1.27). Catalysed by undecaprenyl-diphosphatase: G157_07605.

[Other genes on the map]
* G157_06110: Multimodular transpeptidase-transglycosylase [K05366; EC 2.4.99.28, 3.4.16.4]
* G157_07625: penicillin-binding protein 1C [K05367; EC 2.4.99.28]
* G157_03785: cell division protein FtsW [K03588; EC 2.4.99.28]
* G157_05870: RodA protein-like protein [K05837; EC 2.4.99.28]
* G157_05500: penicillin-binding protein 2 [K05515; EC 3.4.16.4]
* G157_06040: Putative penicillin binding protein [K03587; EC 3.4.16.4]
